Transport in Ignavigranum ruoffiae
Subsystem of 89093.5 (emmamglass/ProbioticsAndWomensHealth), a genome-scale metabolic model of Ignavigranum ruoffiae. It holds 44 reactions.
The model file names no subsystems; reactions are grouped by the subsystem or pathway that their identifiers have in BiGG, VMH, KEGG or MetaCyc, so a group may be only a fragment of its pathway.

1. TRANS-RXN0-240.cp
   BIOT [extracellular] <=> BIOT [cytosol]

2. Cotransport of L-methionine and H+
   2 L-Methionine [extracellular] + 2 H+ [extracellular] <=> 2 L-Methionine [cytosol] + 2 H+ [cytosol]

3. Nonpolar-Amino-Acid-Transporting Atpase, EC 3.6.3.22
   H2O [extracellular] + L-Tryptophan [extracellular] + ATP [cytosol] => L-Tryptophan [cytosol] + ADP [cytosol] + Phosphate [cytosol] + H+ [cytosol]

4. Thiamine Transport Via Abc System, EC 7.6.2.p
   Thiamin [extracellular] + H2O [extracellular] + ATP [cytosol] => ADP [cytosol] + Phosphate [cytosol] + H+ [cytosol] + Thiamin [cytosol]

5. TRANS-RXN-227.cm
   Citrulline [extracellular] <=> Citrulline [cytosol]

6. L-proline transport via diffusion (extracellular to periplasm)
   L-Proline [extracellular] <=> L-Proline [cytosol]

7. inosine transport via diffusion (extracellular to periplasm)
   Inosine [extracellular] <=> Inosine [cytosol]

8. deoxyadenosine transport via diffusion (extracellular to periplasm)
   Deoxyadenosine [extracellular] <=> Deoxyadenosine [cytosol]

9. Trans-Rxnavi-26433.Ce.Brachyexp.2-Deoxyribose_2-Deoxyribose
   Thyminose [extracellular] <=> Thyminose [cytosol]

10. Folate Transport (Plasma Membrane)
   Folate [extracellular] <=> Folate [cytosol]

11. nitrite Reductase (Menaquinole-8, periplasm)
   Nitrite [extracellular] + 3 Menaquinol 8 [extracellular] + H+ [extracellular] => 3 Menaquinone 8 [cytosol] + 2 H2O [cytosol] + NH3 [cytosol]

12. Trithionate Reductase
   Trithionate [extracellular] + Menaquinol 8 [extracellular] <=> Sulfite [cytosol] + H2S2O3 [cytosol] + Menaquinone 8 [cytosol]

13. Cotransport of L-phenylalanine and H+
   2 L-Phenylalanine [extracellular] + 2 H+ [extracellular] <=> 2 L-Phenylalanine [cytosol] + 2 H+ [cytosol]

14. Riboflavin permease
   Riboflavin [extracellular] <=> Riboflavin [cytosol]

15. cobalt (Co+2) transport via diffusion (extracellular to periplasm)
   Co2+ [extracellular] <=> Co2+ [cytosol]

16. magnesium transport in/out via permease (no H+), EC 1.A.35.-.-
   Mg [extracellular] <=> Mg [cytosol]

17. Mannose-6-phosphate transport via phosphate antiport (periplasm)
   D-mannose-6-phosphate [extracellular] + 2 Phosphate [extracellular] <=> 2 Phosphate [cytosol] + D-mannose-6-phosphate [cytosol]

18. MAN6P transport in/out via proton symport
   D-mannose-6-phosphate [extracellular] + H+ [extracellular] <=> H+ [cytosol] + D-mannose-6-phosphate [cytosol]

19. calcium efflux  via ABC system, EC 3.6.3.-, 3.6.3.8, 7.2.2.h
   Ca2+ [extracellular] + H2O [extracellular] + ATP [cytosol] <=> ADP [cytosol] + Phosphate [cytosol] + Ca2+ [cytosol] + H+ [cytosol]

20. Abc-Type Manganese Permease Complex, EC 3.6.3.35, 3.A.1.15.-, 7.2.2.c
   Mn2+ [extracellular] + H2O [extracellular] + ATP [cytosol] <=> Mn2+ [cytosol] + ADP [cytosol] + Phosphate [cytosol] + H+ [cytosol]

21. Trans-Rxnavi-26458.Ce.Brachyexp.Deoxycytidine_Deoxycytidine
   Deoxycytidine [extracellular] <=> Deoxycytidine [cytosol]

22. L-Valine Transport In Via Sodium Symport
   L-Valine [extracellular] + Na+ [extracellular] <=> L-Valine [cytosol] + Na+ [cytosol]

23. sulfate transport via sodium symport
   Sulfate [extracellular] + 2 Na+ [extracellular] <=> Sulfate [cytosol] + 2 Na+ [cytosol]

24. sulfate transport in via proton symport, EC 2.A.53.-.-
   Sulfate [extracellular] + H+ [extracellular] <=> Sulfate [cytosol] + H+ [cytosol]

25. Monosaccharide-Transporting Atpase, EC 3.6.3.17
   Thyminose [extracellular] + H2O [extracellular] + ATP [cytosol] => ADP [cytosol] + Phosphate [cytosol] + H+ [cytosol] + Thyminose [cytosol]

26. Nicotinamide Transport
   Nicotinamide [extracellular] <=> Nicotinamide [cytosol]

27. D-fructose transport via diffusion (extracellular to periplasm)
   D-Fructose [extracellular] <=> D-Fructose [cytosol]

28. Pyridoxine active transporter
   H2O [cytosol] + ATP [cytosol] + Pyridoxol [extracellular] => ADP [cytosol] + Phosphate [cytosol] + H+ [cytosol] + Pyridoxol [cytosol]

29. Chloride/Proton Antiport
   2 Cl- [extracellular] + H+ [extracellular] <=> H+ [cytosol] + 2 Cl- [cytosol]

30. Cotransport of L-leucine and H+
   2 H+ [extracellular] + 2 L-Leucine [extracellular] <=> 2 H+ [cytosol] + 2 L-Leucine [cytosol]

31. ATP phosphohydrolase (polar-amino-acid-importing), EC 3.6.3.21
   H2O [extracellular] + ATP [cytosol] + L-Tyrosine [extracellular] => ADP [cytosol] + Phosphate [cytosol] + H+ [cytosol] + L-Tyrosine [cytosol]

32. Cotransport of L-histidine and H+
   2 H+ [extracellular] + 2 L-Histidine [extracellular] <=> 2 H+ [cytosol] + 2 L-Histidine [cytosol]

33. Cotransport of L-cysteine and H+
   2 H+ [extracellular] + 2 L-Cysteine [extracellular] <=> 2 H+ [cytosol] + 2 L-Cysteine [cytosol]

34. Light_rxn_1
   2 NADPH [cytosol] + O2 [cytosol] + 14 H+ [cytosol] => 2 H2O [extracellular] + 2 NADP [cytosol] + 12 H+ [extracellular]

35. Trans-Rxnbwi-115637.Ce.Maizeexp.Ile_Ile
   H+ [extracellular] + L-Isoleucine [extracellular] <=> H+ [cytosol] + L-Isoleucine [cytosol]

36. sodium independent glutamine/arginine exchange
   L-Arginine [extracellular] + L-Glutamine [extracellular] <=> L-Arginine [cytosol] + L-Glutamine [cytosol]

37. Trans-Rxnbwi-115637.Ce.Maizeexp.Thr_Thr
   H+ [extracellular] + L-Threonine [extracellular] <=> H+ [cytosol] + L-Threonine [cytosol]

38. Cotransport of L-serine and H+
   2 L-Serine [extracellular] + 2 H+ [extracellular] <=> 2 L-Serine [cytosol] + 2 H+ [cytosol]

39. aspartate-glutamate peroxisomal shuttle
   L-Glutamate [extracellular] + L-Aspartate [extracellular] <=> L-Glutamate [cytosol] + L-Aspartate [cytosol]

40. L-Lysine Transport Out Via Proton Antiport Reversible
   L-Lysine [extracellular] + H+ [extracellular] <=> L-Lysine [cytosol] + H+ [cytosol]

41. Cotransport of L-alanine and H+
   2 L-Alanine [extracellular] + 2 H+ [extracellular] <=> 2 L-Alanine [cytosol] + 2 H+ [cytosol]

42. Cotransport of L-glycine and H+
   2 Glycine [extracellular] + 2 H+ [extracellular] <=> 2 Glycine [cytosol] + 2 H+ [cytosol]

43. D-Glucose Transport Via Pep:Pyr Pts
   D-Glucose [extracellular] + Phosphoenolpyruvate [cytosol] => Pyruvate [cytosol] + D-glucose-6-phosphate [cytosol]

44. Trans-Rxnbwi-115637.Ce.Maizeexp.Asn_Asn
   H+ [extracellular] + L-Asparagine [extracellular] <=> H+ [cytosol] + L-Asparagine [cytosol]